LPL_RA3 (Devlin-Moyer/macaw): Glutathione metabolism
Organism: Lactiplantibacillus plantarum WCFS1
4 reactions and 6 genes.

1. glutathione:NADP+ oxidoreductase (R00115), EC 1.8.1.7
   NADPH + H+ + Glutathione disulfide -> NADP+ + 2 Glutathione  (system)
   Genes: lp_0369 or lp_1822 or lp_3267 or lp_1253

2. L-cysteinylglycine dipeptidase (R00899), EC 3.4.11.1, 3.4.11.2, 3.4.11.23, 3.4.13.-
   H2O + Cys-Gly <-> Glycine + L-Cysteine  (system)
   Genes: lp_0937

3. L-glutamate:L-cysteine gamma-ligase (ADP-forming) (R00894), EC 6.3.2.2
   ATP + L-Glutamate + L-Cysteine <-> ADP + Orthophosphate + gamma-L-Glutamyl-L-cysteine  (system)
   Genes: lp_2324

4. rxn12003 (R04951), EC 3.4.11.1, 3.4.11.2, 3.4.11.23, 3.4.13.-
   H2O + R-S-Cysteinylglycine -> Glycine + S-Substituted L-cysteine  (system)
   Genes: lp_0937

Genes: lp_0369, lp_1822, lp_3267, lp_1253, lp_2324, lp_0937